Pathway: DNA replication - Enterococcus faecalis 62
KEGG pathway efl03030
Organism: Enterococcus faecalis 62 (Prokaryotes > Bacteria > Bacilli > Enterococcus)
Derived from the reference map by orthology, which does not show that the pathway is active here.
Class: Genetic Information Processing > Replication and repair

[Genes]
  EF62_2890: DNA polymerase III, epsilon subunit, 3'-5' exonuclease family protein [K02342; EC 2.7.7.7]
  dnaE (EF62_1482): DNA polymerase III subunit alpha [K02337; EC 2.7.7.7]
  polC (EF62_2567): DNA polymerase III, alpha subunit, Gram-positive type [K03763; EC 2.7.7.7]
  dnaX (EF62_2933): DNA polymerase III, subunits gamma and tau [K02343; EC 2.7.7.7]
  holB (EF62_2914): DNA polymerase III subunit delta' [K02341; EC 2.7.7.7]
  holA (EF62_2665): DNA polymerase III, delta subunit [K02340; EC 2.7.7.7]
  dnaN (EF62_0394): DNA polymerase III, beta subunit [K02338; EC 2.7.7.7]
  dnaB (EF62_0404): replicative DNA helicase [K02314; EC 5.6.2.3]
  dnaG (EF62_1903): DNA primase [K02316; EC 2.7.7.101]
  ssb (EF62_0400): single-stranded DNA-binding protein [K03111]
  pcfS (EF62_pB0044): single-stranded DNA-binding protein (SSB) (Helix-destabilizingprotein), PcfS [K03111]
  ssb-1 (EF62_pC0034): single-strand binding family protein [K03111]
  ssb (EF62_pC0045): single-stranded DNA-binding protein (SSB) (Helix-destabilizingprotein) [K03111]
  EF62_2104: ribonuclease H [K03469; EC 3.1.26.4]
  EF62_2031: ribonuclease HII [K03470; EC 3.1.26.4]
  rnhC (EF62_1710): ribonuclease HIII [K03471; EC 3.1.26.4]
  polA (EF62_1252): DNA polymerase I [K02335; EC 2.7.7.7]
  ligA (EF62_1108): DNA ligase, NAD-dependent [K01972; EC 6.5.1.2]
